A KEGG organism pathway
Organism: Xanthomonas theicola (Prokaryotes > Bacteria > other Gammaproteobacteria > Xanthomonas)
Derived from the reference map by orthology, which does not show that the pathway is active here.
Only part of this genome's gene assignments is listed here. (part 4 of 8)

[Reaction sequence 42]
(4) [Glycine cleavage system H]-N6-octanoyl-L-lysine <=> Dihydrolipoylprotein. [Glycine cleavage system H]-N6-octanoyl-L-lysine + [Fe-S] cluster scaffold protein carrying a [4Fe-4S]2+ cluster + 2 S-Adenosyl-L-methionine + 2 Reduced [2Fe-2S] ferredoxin + 8 H+ <=> Dihydrolipoylprotein + [Fe-S] cluster scaffold protein + 2 Hydrogen sulfide + 4 Fe2+ + 2 L-Methionine + 2 5'-Deoxyadenosine + 2 Oxidized [2Fe-2S] ferredoxin (R12424, EC 2.8.1.8). Catalysed by lipoyl synthase: lipA.

[Reaction sequence 43]
(1) 1,6-Anhydro-N-acetyl-beta-muramate <=> N-Acetylmuramic acid 6-phosphate. ATP + 1,6-Anhydro-N-acetyl-beta-muramate + H2O <=> ADP + N-Acetylmuramic acid 6-phosphate (R12755, EC 2.7.1.170). Catalysed by anhydro-N-acetylmuramic acid kinase: G4Q83_20980.
(2) N-Acetylmuramic acid 6-phosphate <=> N-Acetylmuramate. N-Acetylmuramic acid 6-phosphate + H2O <=> N-Acetylmuramate + Orthophosphate (R11785, EC 3.1.3.105). Catalysed by N-acetyl-D-muramate 6-phosphate phosphatase: G4Q83_12450.
(3) N-Acetylmuramate <=> N-Acetylmuramic acid alpha-1-phosphate. N-Acetylmuramate + ATP <=> N-Acetylmuramic acid alpha-1-phosphate + ADP (R11024, EC 2.7.1.221). Catalysed by N-acetylmuramate 1-kinase: G4Q83_05830.
(4) N-Acetylmuramic acid alpha-1-phosphate <=> UDP-N-acetylmuramate. N-Acetylmuramic acid alpha-1-phosphate + UTP <=> UDP-N-acetylmuramate + Diphosphate (R11025, EC 2.7.7.99). Catalysed by N-acetyl-alpha-D-muramate 1-phosphate uridylyltransferase: G4Q83_05825.

[Reaction sequence 44]
(1) Chorismate <=> Prephenate (R01715, EC 5.4.99.5). Catalysed by chorismate mutase: G4Q83_02750; chorismate mutase / prephenate dehydratase: pheA (G4Q83_05615).
(2) Prephenate <=> Phenylpyruvate. Prephenate <=> Phenylpyruvate + H2O + CO2 (R01373, EC 4.2.1.51, 4.2.1.91). Catalysed by cyclohexadienyl dehydratase: G4Q83_17425; chorismate mutase / prephenate dehydratase: pheA.
(3) Phenylpyruvate <=> L-Phenylalanine. L-Phenylalanine + 2-Oxoglutarate <=> Phenylpyruvate + L-Glutamate (R00694, EC 2.6.1.57, 2.6.1.9). Catalysed by histidinol-phosphate aminotransferase: G4Q83_01610, G4Q83_07615, G4Q83_18785; aromatic-amino-acid transaminase: G4Q83_17165.

[Reaction sequence 45]
(1) L-Glutamate <=> L-Glutamyl 5-phosphate. ATP + L-Glutamate <=> ADP + L-Glutamyl 5-phosphate (R00239, EC 2.7.2.11). Catalysed by glutamate 5-kinase: proB (G4Q83_12290).
(2) L-Glutamyl 5-phosphate <=> L-Glutamate 5-semialdehyde. L-Glutamate 5-semialdehyde + Orthophosphate + NADP+ <=> L-Glutamyl 5-phosphate + NADPH + H+ (R03313, EC 1.2.1.41). Catalysed by glutamate-5-semialdehyde dehydrogenase: G4Q83_12285.
(3) L-Glutamate 5-semialdehyde <=> (S)-1-Pyrroline-5-carboxylate. L-Glutamate 5-semialdehyde <=> (S)-1-Pyrroline-5-carboxylate + H2O (R03314). Non-enzymatic.
(4) (S)-1-Pyrroline-5-carboxylate <=> L-Proline. L-Proline + NADP+ <=> (S)-1-Pyrroline-5-carboxylate + NADPH + H+ (R01251, EC 1.5.1.2). Catalysed by pyrroline-5-carboxylate reductase: G4Q83_03815.

[Reaction sequence 46]
(1) alpha-D-Glucose <=> alpha-D-Glucose 6-phosphate. Reaction R01786 (G4Q83_03385, G4Q83_12895), as in step 1 of reaction sequence 10.
(2) alpha-D-Glucose 6-phosphate <=> D-Glucose 1-phosphate. D-Glucose 1-phosphate <=> alpha-D-Glucose 6-phosphate (R00959, EC 5.4.2.2). Catalysed by phosphomannomutase / phosphoglucomutase: G4Q83_14390, G4Q83_20705.
(3) D-Glucose 1-phosphate <=> UDP-glucose. UTP + D-Glucose 1-phosphate <=> Diphosphate + UDP-glucose (R00289, EC 2.7.7.9). Catalysed by UTP--glucose-1-phosphate uridylyltransferase: galU (G4Q83_08225).

[Reaction sequence 47]
(1) Phosphatidate <=> CDP-diacylglycerol. CTP + Phosphatidate <=> Diphosphate + CDP-diacylglycerol (R01799, EC 2.7.7.41). Catalysed by phosphatidate cytidylyltransferase: G4Q83_13410.
(2) CDP-diacylglycerol <=> Phosphatidylserine. CDP-diacylglycerol + L-Serine <=> CMP + Phosphatidylserine (R01800, EC 2.7.8.8). Catalysed by CDP-diacylglycerol---serine O-phosphatidyltransferase: G4Q83_07830, pssA (G4Q83_14270).
(3) Phosphatidylserine <=> Phosphatidylethanolamine. Phosphatidylserine <=> Phosphatidylethanolamine + CO2 (R02055, EC 4.1.1.65). Catalysed by phosphatidylserine decarboxylase: psd (G4Q83_02000).

[Reaction sequence 48]
(1) D-Fructose 6-phosphate <=> D-Mannose 6-phosphate. D-Mannose 6-phosphate <=> D-Fructose 6-phosphate (R00772, EC 5.3.1.8). Catalysed by mannose-1-phosphate guanylyltransferase / mannose-6-phosphate isomerase: G4Q83_14385.
(2) D-Mannose 6-phosphate <=> D-Mannose 1-phosphate (R01818, EC 5.4.2.8). Catalysed by phosphomannomutase / phosphoglucomutase: G4Q83_14390, G4Q83_20705.
(3) D-Mannose 1-phosphate <=> GDP-mannose. GTP + D-Mannose 1-phosphate <=> Diphosphate + GDP-mannose (R00885, EC 2.7.7.13). Catalysed by mannose-1-phosphate guanylyltransferase / mannose-6-phosphate isomerase: G4Q83_14385.

[Reaction sequence 49 (genes listed for only part of it)]
(1) Dimethylallyl diphosphate + Isopentenyl diphosphate <=> Geranyl diphosphate. Dimethylallyl diphosphate + Isopentenyl diphosphate <=> Diphosphate + Geranyl diphosphate (R01658, EC 2.5.1.1). Catalysed by farnesyl diphosphate synthase: G4Q83_01735, G4Q83_03515.
(2) Geranyl diphosphate + Isopentenyl diphosphate <=> trans,trans-Farnesyl diphosphate. Geranyl diphosphate + Isopentenyl diphosphate <=> Diphosphate + trans,trans-Farnesyl diphosphate (R02003, EC 2.5.1.10). Catalysed by farnesyl diphosphate synthase: G4Q83_01735, G4Q83_03515.
(3) trans,trans-Farnesyl diphosphate + Isopentenyl diphosphate <=> Geranylgeranyl diphosphate. Reaction R02061.

[Reaction sequence 50]
(1) L-Serine + L-Homocysteine <=> L-Cystathionine. L-Serine + L-Homocysteine <=> L-Cystathionine + H2O (R01290, EC 4.2.1.22). Catalysed by cystathionine beta-synthase: G4Q83_09155.
(2) L-Cystathionine <=> L-Cysteine. L-Cystathionine + H2O <=> L-Cysteine + Ammonia + 2-Oxobutanoate (R01001, EC 4.4.1.1). Catalysed by cystathionine gamma-lyase: G4Q83_09150.

[Reaction sequence 51]
(1) L-Glutamate <=> gamma-L-Glutamyl-L-cysteine. ATP + L-Glutamate + L-Cysteine <=> ADP + Orthophosphate + gamma-L-Glutamyl-L-cysteine (R00894, EC 6.3.2.2). Catalysed by glutamate---cysteine ligase: G4Q83_19450.
(2) gamma-L-Glutamyl-L-cysteine <=> Glutathione. ATP + gamma-L-Glutamyl-L-cysteine + Glycine <=> ADP + Orthophosphate + Glutathione (R00497, EC 6.3.2.3). Catalysed by glutathione synthase: gshB (G4Q83_04120).

[Reaction sequence 52]
(1) L-Proline <=> (S)-1-Pyrroline-5-carboxylate. L-Proline + Quinone <=> (S)-1-Pyrroline-5-carboxylate + Hydroquinone (R01253, EC 1.5.5.2). Catalysed by RHH-type transcriptional regulator, proline utilization regulon repressor / proline dehydrogenase / delta 1-pyrroline-5-carboxylate dehydrogenase: putA (G4Q83_19355).
(2) (S)-1-Pyrroline-5-carboxylate <=> L-Glutamate 5-semialdehyde. L-Glutamate 5-semialdehyde <=> (S)-1-Pyrroline-5-carboxylate + H2O (R03314). Non-enzymatic.
(3) L-Glutamate 5-semialdehyde <=> L-Glutamate. L-Glutamate 5-semialdehyde + NADP+ + H2O <=> L-Glutamate + NADPH + H+ (R13148, EC 1.2.1.88). Catalysed by RHH-type transcriptional regulator, proline utilization regulon repressor / proline dehydrogenase / delta 1-pyrroline-5-carboxylate dehydrogenase: putA.

[Reaction sequence 53]
(1) UDP-glucose <=> UDP-glucuronate. UDP-glucose + H2O + 2 NAD+ <=> UDP-glucuronate + 2 NADH + 2 H+ (R00286, EC 1.1.1.22). Catalysed by UDPglucose 6-dehydrogenase: G4Q83_10430.
(2) UDP-glucuronate <=> UDP-D-galacturonate (R01385, EC 5.1.3.6). Catalysed by UDP-glucuronate 4-epimerase: G4Q83_16415.

[Reaction sequence 54 (genes listed for only part of it)]
(1) CO2 + D-Ribulose 1,5-bisphosphate <=> 3-Phospho-D-glycerate. Reaction R00024.
(2) 3-Phospho-D-glycerate <=> 3-Phospho-D-glyceroyl phosphate. Reaction R01512 (G4Q83_15045), as in step 7 of reaction sequence 10.
(3) 3-Phospho-D-glyceroyl phosphate <=> D-Glyceraldehyde 3-phosphate. Reaction R01061 (gap), as in step 6 of reaction sequence 10.
(4) D-Glyceraldehyde 3-phosphate <=> Glycerone phosphate. Reaction R01015 (G4Q83_02160), as in step 5 of reaction sequence 10.
(5) D-Glyceraldehyde 3-phosphate + Glycerone phosphate <=> D-Fructose 1,6-bisphosphate. Reaction R01068 (G4Q83_10825), as in step 4 of reaction sequence 10.
(6) D-Fructose 1,6-bisphosphate <=> D-Fructose 6-phosphate. D-Fructose 1,6-bisphosphate + H2O <=> D-Fructose 6-phosphate + Orthophosphate (R00762, EC 3.1.3.11). Catalysed by fructose-1,6-bisphosphatase I: G4Q83_17170.
(7) D-Fructose 6-phosphate + D-Glyceraldehyde 3-phosphate <=> D-Erythrose 4-phosphate + D-Xylulose 5-phosphate. Reaction R01067 (tkt), as in step 8 of reaction sequence 6.
(8) D-Erythrose 4-phosphate + Glycerone phosphate <=> Sedoheptulose 1,7-bisphosphate. Sedoheptulose 1,7-bisphosphate <=> Glycerone phosphate + D-Erythrose 4-phosphate (R01829, EC 4.1.2.13). Catalysed by fructose-bisphosphate aldolase, class I: G4Q83_10825.
(9) From the product of step 7: D-Erythrose 4-phosphate + D-Fructose 6-phosphate <=> Sedoheptulose 7-phosphate + D-Glyceraldehyde 3-phosphate. Reaction R08575 (G4Q83_22045), as in step 7 of reaction sequence 6.
(10) From the product of step 8: Sedoheptulose 1,7-bisphosphate <=> Sedoheptulose 7-phosphate. Reaction R01845.
(11) Sedoheptulose 7-phosphate + D-Glyceraldehyde 3-phosphate <=> D-Ribose 5-phosphate + D-Xylulose 5-phosphate. Reaction R01641 (tkt), as in step 6 of reaction sequence 6.
(12) D-Ribose 5-phosphate <=> D-Ribulose 5-phosphate. Reaction R01056 (rpiA), as in step 5 of reaction sequence 6.
(13) From the product of step 11: D-Xylulose 5-phosphate <=> D-Ribulose 5-phosphate. Reaction R01529 (G4Q83_16910), as in step 4 of reaction sequence 6.
(14) D-Ribulose 5-phosphate <=> D-Ribulose 1,5-bisphosphate. Reaction R01523.

[Reaction sequence 55 (genes listed for only part of it)]
(1) UDP-N-acetyl-alpha-D-glucosamine <=> UDP-3-O-(3-hydroxytetradecanoyl)-N-acetylglucosamine. (3R)-3-Hydroxytetradecanoyl-[acyl-carrier protein] + UDP-N-acetyl-alpha-D-glucosamine <=> Acyl-carrier protein + UDP-3-O-(3-hydroxytetradecanoyl)-N-acetylglucosamine (R04567, EC 2.3.1.129). Catalysed by UDP-N-acetylglucosamine acyltransferase: lpxA (G4Q83_13440).
(2) UDP-3-O-(3-hydroxytetradecanoyl)-N-acetylglucosamine <=> UDP-3-O-(3-hydroxytetradecanoyl)-D-glucosamine. UDP-3-O-(3-hydroxytetradecanoyl)-N-acetylglucosamine + H2O <=> UDP-3-O-(3-hydroxytetradecanoyl)-D-glucosamine + Acetate (R04587, EC 3.5.1.108). Catalysed by UDP-3-O-[3-hydroxymyristoyl] N-acetylglucosamine deacetylase: G4Q83_13785.
(3) UDP-3-O-(3-hydroxytetradecanoyl)-D-glucosamine <=> UDP-2,3-bis(3-hydroxytetradecanoyl)glucosamine. UDP-3-O-(3-hydroxytetradecanoyl)-D-glucosamine + (3R)-3-Hydroxytetradecanoyl-[acyl-carrier protein] <=> UDP-2,3-bis(3-hydroxytetradecanoyl)glucosamine + Acyl-carrier protein (R04550, EC 2.3.1.191). Catalysed by UDP-3-O-[3-hydroxymyristoyl] glucosamine N-acyltransferase: lpxD (G4Q83_13430).
(4) UDP-2,3-bis(3-hydroxytetradecanoyl)glucosamine <=> Lipid X. UDP-2,3-bis(3-hydroxytetradecanoyl)glucosamine + H2O <=> UMP + Lipid X (R04549, EC 3.6.1.54). Catalysed by UDP-2,3-diacylglucosamine hydrolase: lpxH (G4Q83_14560).
(5) UDP-2,3-bis(3-hydroxytetradecanoyl)glucosamine + Lipid X <=> Lipid A disaccharide. UDP-2,3-bis(3-hydroxytetradecanoyl)glucosamine + Lipid X <=> UDP + Lipid A disaccharide (R04606, EC 2.4.1.182). Catalysed by lipid-A-disaccharide synthase: lpxB (G4Q83_13445).
(6) Lipid A disaccharide <=> 2,3,2'3'-Tetrakis(3-hydroxytetradecanoyl)-D-glucosaminyl-1,6-beta-D-glucosamine 1,4'-bisphosphate. ATP + Lipid A disaccharide <=> ADP + 2,3,2'3'-Tetrakis(3-hydroxytetradecanoyl)-D-glucosaminyl-1,6-beta-D-glucosamine 1,4'-bisphosphate (R04657, EC 2.7.1.130). Catalysed by tetraacyldisaccharide 4'-kinase: G4Q83_12805.
(7) 2,3,2'3'-Tetrakis(3-hydroxytetradecanoyl)-D-glucosaminyl-1,6-beta-D-glucosamine 1,4'-bisphosphate <=> 3-Deoxy-D-manno-octulosonyl-lipid IV(A). 2,3,2'3'-Tetrakis(3-hydroxytetradecanoyl)-D-glucosaminyl-1,6-beta-D-glucosamine 1,4'-bisphosphate + CMP-3-deoxy-D-manno-octulosonate <=> 3-Deoxy-D-manno-octulosonyl-lipid IV(A) + CMP (R04658, EC 2.4.99.12). Catalysed by 3-deoxy-D-manno-octulosonic-acid transferase: G4Q83_03300.
(8) 3-Deoxy-D-manno-octulosonyl-lipid IV(A) <=> KDO2-lipid IVA. 3-Deoxy-D-manno-octulosonyl-lipid IV(A) + CMP-3-deoxy-D-manno-octulosonate <=> KDO2-lipid IVA + CMP (R05074, EC 2.4.99.13). Catalysed by 3-deoxy-D-manno-octulosonic-acid transferase: G4Q83_03300.
(9) KDO2-lipid IVA <=> Lauroyl-KDO2-lipid IV(A). Dodecanoyl-[acyl-carrier protein] + KDO2-lipid IVA <=> Lauroyl-KDO2-lipid IV(A) + Acyl-carrier protein (R05146, EC 2.3.1.241). Catalysed by Kdo2-lipid IVA lauroyltransferase/acyltransferase: G4Q83_03295, G4Q83_16075.
(10) Lauroyl-KDO2-lipid IV(A) <=> KDO2-lipid A. Reaction R05075.

[Reaction sequence 56 (genes listed for only part of it)]
(1) L-Aspartate <=> 4-Phospho-L-aspartate. Reaction R00480 (thrA, G4Q83_06625), as in step 1 of reaction sequence 11.
(2) 4-Phospho-L-aspartate <=> L-Aspartate 4-semialdehyde. Reaction R02291 (G4Q83_02025), as in step 2 of reaction sequence 11.
(3) L-Aspartate 4-semialdehyde <=> L-Homoserine. Reaction R01773 (G4Q83_03630, thrA), as in step 3 of reaction sequence 24. Alternatively: Reaction R01775 (G4Q83_03630, thrA), as in step 3 of reaction sequence 24.
(4) L-Homoserine <=> O-Succinyl-L-homoserine. Succinyl-CoA + L-Homoserine <=> CoA + O-Succinyl-L-homoserine (R01777, EC 2.3.1.46). Catalysed by homoserine O-acetyltransferase/O-succinyltransferase: G4Q83_03620, G4Q83_05450.
(5) O-Succinyl-L-homoserine <=> L-Cystathionine. O-Succinyl-L-homoserine + L-Cysteine <=> L-Cystathionine + Succinate (R03260, EC 2.5.1.48). Catalysed by cystathionine gamma-synthase: G4Q83_03625.
(6) From the product of step 3: L-Homoserine <=> O-Phospho-L-homoserine. Reaction R01771 (G4Q83_09555), as in step 4 of reaction sequence 24.
(7) O-Phospho-L-homoserine <=> L-Cystathionine. Reaction R13363.
(8) L-Cystathionine <=> L-Homocysteine. Reaction R01286.
(9) L-Homocysteine <=> L-Methionine. 5-Methyltetrahydrofolate + L-Homocysteine <=> Tetrahydrofolate + L-Methionine (R00946, EC 2.1.1.13). Catalysed by 5-methyltetrahydrofolate--homocysteine methyltransferase: G4Q83_10395, metH (G4Q83_10400). Alternatively: 5-Methyltetrahydropteroyltri-L-glutamate + L-Homocysteine <=> Tetrahydropteroyltri-L-glutamate + L-Methionine (R04405, EC 2.1.1.14). Catalysed by 5-methyltetrahydropteroyltriglutamate--homocysteine methyltransferase: metE (G4Q83_21590).

[Reaction sequence 57 (genes listed for only part of it)]
(1) Acetyl-CoA <=> Pyruvate. Reaction R01196 or R10866.
(2) Pyruvate <=> Phosphoenolpyruvate. ATP + Pyruvate + H2O <=> AMP + Phosphoenolpyruvate + Orthophosphate (R00199, EC 2.7.9.2). Catalysed by pyruvate, water dikinase: ppsA (G4Q83_07805).
(3) Phosphoenolpyruvate <=> Oxaloacetate. Orthophosphate + Oxaloacetate <=> H2O + Phosphoenolpyruvate + CO2 (R00345, EC 4.1.1.31). Catalysed by phosphoenolpyruvate carboxylase: ppc (G4Q83_02495).
(4) Oxaloacetate <=> (S)-Malate. Reaction R00342 (G4Q83_14760), as in step 10 of reaction sequence 3.
(5) (S)-Malate <=> Fumarate. Reaction R01082 (G4Q83_05955, G4Q83_10480), as in step 9 of reaction sequence 3.
(6) Fumarate <=> Succinate. Reaction R02164 (G4Q83_12860, G4Q83_12855, sdhC, sdhD), as in step 8 of reaction sequence 3.
(7) Succinate <=> Succinyl-CoA. Reaction R00405 (sucD, sucC), as in step 7 of reaction sequence 3.
(8) Succinyl-CoA <=> 2-Oxoglutarate. Reaction R01197.
(9) 2-Oxoglutarate <=> Isocitrate. Reaction R00267 (G4Q83_19875), as in step 3 of reaction sequence 3.
(10) Isocitrate <=> cis-Aconitate. Reaction R01900 (acnA, acnB), as in step 2 of reaction sequence 3.
(11) cis-Aconitate <=> Citrate. Reaction R01325 (acnA, acnB), as in step 2 of reaction sequence 3.
(12) Citrate <=> (3S)-Citryl-CoA. Reaction R01322.
(13) (3S)-Citryl-CoA <=> Oxaloacetate + Acetyl-CoA. Reaction R00354.

[Reaction sequence 58 (genes listed for only part of it)]
(1) Malonyl-[acyl-carrier protein] <=> Malonyl-[acp] methyl ester. S-Adenosyl-L-methionine + Malonyl-[acyl-carrier protein] <=> S-Adenosyl-L-homocysteine + Malonyl-[acp] methyl ester (R09543, EC 2.1.1.197). Catalysed by malonyl-CoA O-methyltransferase: bioC (G4Q83_17225).
(2) Malonyl-[acp] methyl ester <=> 3-Ketoglutaryl-[acp] methyl ester. Malonyl-[acp] methyl ester + Malonyl-[acyl-carrier protein] <=> 3-Ketoglutaryl-[acp] methyl ester + CO2 + Acyl-carrier protein (R10115, EC 2.3.1.179, 2.3.1.41). Catalysed by 3-oxoacyl-[acyl-carrier-protein] synthase I: G4Q83_00425, fabB; 3-oxoacyl-[acyl-carrier-protein] synthase II: fabF.
(3) 3-Ketoglutaryl-[acp] methyl ester <=> 3-Hydroxyglutaryl-[acp] methyl ester. 3-Ketoglutaryl-[acp] methyl ester + NADPH + H+ <=> 3-Hydroxyglutaryl-[acp] methyl ester + NADP+ (R10116, EC 1.1.1.100). Catalysed by 3-oxoacyl-[acyl-carrier protein] reductase: fabG.
(4) 3-Hydroxyglutaryl-[acp] methyl ester <=> Enoylglutaryl-[acp] methyl ester. 3-Hydroxyglutaryl-[acp] methyl ester <=> Enoylglutaryl-[acp] methyl ester + H2O (R10117, EC 4.2.1.59). Catalysed by 3-hydroxyacyl-[acyl-carrier-protein] dehydratase: fabZ.
(5) Enoylglutaryl-[acp] methyl ester <=> Glutaryl-[acp] methyl ester. Reaction R10118.
(6) Glutaryl-[acp] methyl ester <=> 3-Ketopimeloyl-[acp] methyl ester. Glutaryl-[acp] methyl ester + Malonyl-[acyl-carrier protein] <=> 3-Ketopimeloyl-[acp] methyl ester + CO2 + Acyl-carrier protein (R10119, EC 2.3.1.179, 2.3.1.41). Catalysed by 3-oxoacyl-[acyl-carrier-protein] synthase I: G4Q83_00425, fabB; 3-oxoacyl-[acyl-carrier-protein] synthase II: fabF.
(7) 3-Ketopimeloyl-[acp] methyl ester <=> 3-Hydroxypimeloyl-[acp] methyl ester. 3-Ketopimeloyl-[acp] methyl ester + NADPH + H+ <=> 3-Hydroxypimeloyl-[acp] methyl ester + NADP+ (R10120, EC 1.1.1.100). Catalysed by 3-oxoacyl-[acyl-carrier protein] reductase: fabG.
(8) 3-Hydroxypimeloyl-[acp] methyl ester <=> Enoylpimeloyl-[acp] methyl ester. 3-Hydroxypimeloyl-[acp] methyl ester <=> Enoylpimeloyl-[acp] methyl ester + H2O (R10121, EC 4.2.1.59). Catalysed by 3-hydroxyacyl-[acyl-carrier-protein] dehydratase: fabZ.
(9) Enoylpimeloyl-[acp] methyl ester <=> Pimeloyl-[acyl-carrier protein] methyl ester. Reaction R10122.
(10) Pimeloyl-[acyl-carrier protein] methyl ester <=> Pimeloyl-[acyl-carrier protein]. Pimeloyl-[acyl-carrier protein] methyl ester + H2O <=> Pimeloyl-[acyl-carrier protein] + Methanol (R09725, EC 3.1.1.85). Catalysed by pimeloyl-[acyl-carrier protein] methyl ester esterase: bioH (G4Q83_19600).

[Reaction sequence 59 (genes listed for only part of it)]
(1) Chorismate <=> 4-Hydroxybenzoate. 4-Hydroxybenzoate + Pyruvate <=> Chorismate (R01302, EC 4.1.3.40). Catalysed by chorismate lyase / 3-hydroxybenzoate synthase: G4Q83_20220.
(2) 4-Hydroxybenzoate + all-trans-Polyprenyl diphosphate <=> 4-Hydroxy-3-polyprenylbenzoate. all-trans-Polyprenyl diphosphate + 4-Hydroxybenzoate <=> 4-Hydroxy-3-polyprenylbenzoate + Diphosphate (R05000, EC 2.5.1.39). Catalysed by 4-hydroxybenzoate polyprenyltransferase: ubiA (G4Q83_18665).
(3) 4-Hydroxy-3-polyprenylbenzoate <=> 2-Polyprenylphenol. Reaction R04985.
(4) 2-Polyprenylphenol <=> 2-Polyprenyl-6-hydroxyphenol. Reaction R08768.
(5) 2-Polyprenyl-6-hydroxyphenol <=> 2-Polyprenyl-6-methoxyphenol. 2-Polyprenyl-6-hydroxyphenol + S-Adenosyl-L-methionine <=> 2-Polyprenyl-6-methoxyphenol + S-Adenosyl-L-homocysteine (R08769, EC 2.1.1.222). Catalysed by 2-polyprenyl-6-hydroxyphenyl methylase / 3-demethylubiquinone-9 3-methyltransferase: ubiG (G4Q83_12455).
(6) 2-Polyprenyl-6-methoxyphenol <=> 2-Methoxy-6-all-trans-polyprenyl-1,4-benzoquinol. 2-Polyprenyl-6-methoxyphenol + Oxygen <=> 2-Methoxy-6-all-trans-polyprenyl-1,4-benzoquinol + H2O (R12658, EC 1.14.13.-). Catalysed by 2-octaprenyl-6-methoxyphenol hydroxylase: ubiH (G4Q83_21990).
(7) 2-Methoxy-6-all-trans-polyprenyl-1,4-benzoquinol <=> 5-Methoxy-2-methyl-3-(all-trans-polyprenyl)benzene-1,4-diol. S-Adenosyl-L-methionine + 2-Methoxy-6-all-trans-polyprenyl-1,4-benzoquinol <=> S-Adenosyl-L-homocysteine + 5-Methoxy-2-methyl-3-(all-trans-polyprenyl)benzene-1,4-diol (R09737, EC 2.1.1.201). Catalysed by demethylmenaquinone methyltransferase / 2-methoxy-6-polyprenyl-1,4-benzoquinol methylase: ubiE (G4Q83_15825).
(8) 5-Methoxy-2-methyl-3-(all-trans-polyprenyl)benzene-1,4-diol <=> 3-Demethylubiquinol. 5-Methoxy-2-methyl-3-(all-trans-polyprenyl)benzene-1,4-diol + Reduced acceptor + Oxygen <=> 3-Demethylubiquinol + Acceptor + H2O (R12067, EC 1.14.99.60). Catalysed by 3-demethoxyubiquinol 3-hydroxylase: G4Q83_21995; 3-demethoxyubiquinol 3-hydroxylase: coq7 (G4Q83_16375).
(9) 3-Demethylubiquinol <=> Ubiquinol. S-Adenosyl-L-methionine + 3-Demethylubiquinol <=> S-Adenosyl-L-homocysteine + Ubiquinol (R12657, EC 2.1.1.64). Catalysed by 2-polyprenyl-6-hydroxyphenyl methylase / 3-demethylubiquinone-9 3-methyltransferase: ubiG.

[Reaction sequence 60 (genes listed for only part of it)]
(1) L-Tryptophan <=> L-Formylkynurenine. L-Tryptophan + Oxygen <=> L-Formylkynurenine (R00678, EC 1.13.11.11). Catalysed by tryptophan 2,3-dioxygenase: G4Q83_17010.
(2) L-Formylkynurenine <=> L-Kynurenine. Reaction R01959.
(3) L-Kynurenine <=> 3-Hydroxy-L-kynurenine. L-Kynurenine + Oxygen + NADPH + H+ <=> 3-Hydroxy-L-kynurenine + NADP+ + H2O (R01960, EC 1.14.13.9). Catalysed by kynurenine 3-monooxygenase: G4Q83_07455.
(4) 3-Hydroxy-L-kynurenine <=> 3-Hydroxyanthranilate. 3-Hydroxy-L-kynurenine + H2O <=> 3-Hydroxyanthranilate + L-Alanine (R02668, EC 3.7.1.3). Catalysed by kynureninase: kynU (G4Q83_07460).
(5) 3-Hydroxyanthranilate <=> 2-Amino-3-carboxymuconate semialdehyde. 3-Hydroxyanthranilate + Oxygen <=> 2-Amino-3-carboxymuconate semialdehyde (R02665, EC 1.13.11.6). Catalysed by 3-hydroxyanthranilate 3,4-dioxygenase: G4Q83_07470.
(6) 2-Amino-3-carboxymuconate semialdehyde <=> Quinolinate. Quinolinate + H2O <=> 2-Amino-3-carboxymuconate semialdehyde (R04293). Non-enzymatic.
(7) Quinolinate <=> Nicotinate D-ribonucleotide. Nicotinate D-ribonucleotide + Diphosphate + CO2 <=> Quinolinate + 5-Phospho-alpha-D-ribose 1-diphosphate (R03348, EC 2.4.2.19). Catalysed by nicotinate-nucleotide pyrophosphorylase (carboxylating): nadC (G4Q83_10190).
(8) Nicotinate D-ribonucleotide <=> Deamino-NAD+. ATP + Nicotinate D-ribonucleotide <=> Diphosphate + Deamino-NAD+ (R03005, EC 2.7.7.18). Catalysed by nicotinate-nucleotide adenylyltransferase: nadD (G4Q83_03870).
(9) Deamino-NAD+ <=> NAD+. ATP + Deamino-NAD+ + L-Glutamine + H2O <=> AMP + Diphosphate + NAD+ + L-Glutamate (R00257, EC 6.3.5.1). Catalysed by NAD+ synthase (glutamine-hydrolysing): G4Q83_21215.

[Reaction sequence 61]
(1) L-Glutamine <=> Carbamoyl phosphate. 2 ATP + L-Glutamine + HCO3- + H2O <=> 2 ADP + Orthophosphate + L-Glutamate + Carbamoyl phosphate (R00575, EC 6.3.5.5). Catalysed by carbamoyl-phosphate synthase large subunit: carB (G4Q83_04635); carbamoyl-phosphate synthase small subunit: carA (G4Q83_04625).
(2) Carbamoyl phosphate <=> N-Carbamoyl-L-aspartate. Carbamoyl phosphate + L-Aspartate <=> Orthophosphate + N-Carbamoyl-L-aspartate (R01397, EC 2.1.3.2). Catalysed by aspartate carbamoyltransferase catalytic subunit: G4Q83_05655.
(3) N-Carbamoyl-L-aspartate <=> (S)-Dihydroorotate. (S)-Dihydroorotate + H2O <=> N-Carbamoyl-L-aspartate (R01993, EC 3.5.2.3). Catalysed by dihydroorotase: G4Q83_12405.
(4) (S)-Dihydroorotate <=> Orotate. (S)-Dihydroorotate + Quinone <=> Orotate + Hydroquinone (R01868, EC 1.3.5.2). Catalysed by dihydroorotate dehydrogenase: G4Q83_09635.
(5) Orotate + 5-Phospho-alpha-D-ribose 1-diphosphate <=> Orotidine 5'-phosphate. Orotidine 5'-phosphate + Diphosphate <=> Orotate + 5-Phospho-alpha-D-ribose 1-diphosphate (R01870, EC 2.4.2.10). Catalysed by orotate phosphoribosyltransferase: pyrE (G4Q83_19425).
(6) Orotidine 5'-phosphate <=> UMP. Orotidine 5'-phosphate <=> UMP + CO2 (R00965, EC 4.1.1.23). Catalysed by orotidine-5'-phosphate decarboxylase: pyrF (G4Q83_16590).

[Reaction sequence 62 (genes listed for only part of it)]
(1) AMP <=> IMP. Reaction R00181.
(2) IMP <=> Inosine. IMP + H2O <=> Inosine + Orthophosphate (R01126, EC 3.1.3.5). Catalysed by 5'-nucleotidase: G4Q83_04690; 5'/3'-nucleotidase: surE (G4Q83_11665).
(3) From the substrate of step 1: AMP <=> Adenosine. AMP + H2O <=> Adenosine + Orthophosphate (R00183, EC 3.1.3.5). Catalysed by 5'-nucleotidase: G4Q83_04690; 5'/3'-nucleotidase: surE.
(4) Adenosine <=> Inosine. Adenosine + H2O <=> Inosine + Ammonia (R01560, EC 3.5.4.4). Catalysed by purine-nucleoside/S-methyl-5'-thioadenosine phosphorylase / adenosine deaminase: pgeF.
(5) Inosine <=> Hypoxanthine. Inosine + Orthophosphate <=> Hypoxanthine + alpha-D-Ribose 1-phosphate (R01863, EC 2.4.2.1). Catalysed by purine-nucleoside/S-methyl-5'-thioadenosine phosphorylase / adenosine deaminase: pgeF.
(6) Hypoxanthine <=> Xanthine. Hypoxanthine + NAD+ + H2O <=> Xanthine + NADH + H+ (R01768, EC 1.17.1.4). Catalysed by xanthine dehydrogenase YagS FAD-binding subunit: G4Q83_02355; xanthine dehydrogenase YagT iron-sulfur-binding subunit: G4Q83_02350.
(7) Xanthine <=> Urate. Xanthine + NAD+ + H2O <=> Urate + NADH + H+ (R02103, EC 1.17.1.4). Catalysed by xanthine dehydrogenase YagS FAD-binding subunit: G4Q83_02355; xanthine dehydrogenase YagT iron-sulfur-binding subunit: G4Q83_02350.

[Reaction sequence 63 (genes listed for only part of it)]
(1) Sulfur-carrier protein <=> Adenylyl-[sulfur-carrier protein]. Reaction R07459.
(2) Adenylyl-[sulfur-carrier protein] <=> Thiocarboxy-[sulfur-carrier protein]. Reaction R07461.
(3) New starting compound: L-Tyrosine <=> Iminoglycine. Reaction R10246.
(4) 1-Deoxy-D-xylulose 5-phosphate + Iminoglycine + Thiocarboxy-[sulfur-carrier protein] <=> 2-[(2R,5Z)-2-Carboxy-4-methylthiazol-5(2H)-ylidene]ethyl phosphate. 1-Deoxy-D-xylulose 5-phosphate + Iminoglycine + Thiocarboxy-[sulfur-carrier protein] <=> 2-[(2R,5Z)-2-Carboxy-4-methylthiazol-5(2H)-ylidene]ethyl phosphate + Sulfur-carrier protein + 2 H2O (R10247, EC 2.8.1.10). Catalysed by thiazole synthase: G4Q83_10675.
(5) 2-[(2R,5Z)-2-Carboxy-4-methylthiazol-5(2H)-ylidene]ethyl phosphate <=> 2-(2-Carboxy-4-methylthiazol-5-yl)ethyl phosphate. Reaction R09977.
(6) New starting compound: Aminoimidazole ribotide <=> 4-Amino-2-methyl-5-(phosphooxymethyl)pyrimidine. Aminoimidazole ribotide + S-Adenosyl-L-methionine <=> 4-Amino-2-methyl-5-(phosphooxymethyl)pyrimidine + 5'-Deoxyadenosine + L-Methionine + Formate + CO (R03472, EC 4.1.99.17). Catalysed by phosphomethylpyrimidine synthase: thiC (G4Q83_16785).
(7) 4-Amino-2-methyl-5-(phosphooxymethyl)pyrimidine <=> 4-Amino-5-hydroxymethyl-2-methylpyrimidine diphosphate. ATP + 4-Amino-2-methyl-5-(phosphooxymethyl)pyrimidine <=> ADP + 4-Amino-5-hydroxymethyl-2-methylpyrimidine diphosphate (R04509, EC 2.7.4.7). Catalysed by hydroxymethylpyrimidine/phosphomethylpyrimidine kinase: thiD (G4Q83_10020).
(8) 4-Amino-5-hydroxymethyl-2-methylpyrimidine diphosphate + 2-(2-Carboxy-4-methylthiazol-5-yl)ethyl phosphate <=> Thiamin monophosphate. 4-Amino-5-hydroxymethyl-2-methylpyrimidine diphosphate + 2-(2-Carboxy-4-methylthiazol-5-yl)ethyl phosphate <=> Thiamin monophosphate + Diphosphate + CO2 (R10712, EC 2.5.1.3). Catalysed by thiamine-phosphate pyrophosphorylase: G4Q83_01635.

This pathway is Metabolic pathways - Xanthomonas theicola.
KEGG pathway xth01100
